378_genome (pavan-kumar-s/community_modelling): glycerol-3-phosphate to cytochrome bo oxidase electron transfer
Organism: an organism or community that the file does not name
7 reactions.

1. glycerol-3-phosphate dehydrogenase (menaquinone 7) (rxn05739_c0), EC 1.1.5.3
   Glycerol-3-phosphate + Menaquinone 7 → Glycerone-phosphate + mql7  (cytosol)

2. sn-glycerol 3-phosphate:ubiquinone-8 oxidoreductase (rxn08556_c0), EC 1.1.5.3
   Glycerol-3-phosphate + Ubiquinone-8 → Glycerone-phosphate + Ubiquinol-8  (cytosol)

3. glycerol-3-phosphate dehydrogenase (menaquinone-8) (rxn08557_c0), EC 1.1.5.3
   Glycerol-3-phosphate + Menaquinone 8 → Glycerone-phosphate + Menaquinol 8  (cytosol)

4. anaerobic glycerol-3-phosphate dehydrogenase (rxn08558_c0), EC 1.1.5.3
   Glycerol-3-phosphate + 2-Demethylmenaquinone 8 → Glycerone-phosphate + 2-Demethylmenaquinol 8  (cytosol)

5. glycerol-3-phosphate dehydrogenase (methylmenaquinone 7) (rxn13709_c0), EC 1.1.5.3
   Glycerol-3-phosphate + methylmenaquinone 7 → Glycerone-phosphate + methymenaquinol 7  (cytosol)

6. sn-glycerol 3-phosphate:ubiquinone oxidoreductase (rxn14017_c0), EC 1.1.5.3
   Glycerol-3-phosphate + Q → Glycerone-phosphate + QH2  (cytosol)

7. sn-glycerol 3-phosphate:quinone oxidoreductase (rxn14229_c0), EC 1.1.5.3
   Glycerol-3-phosphate + Chinone → Glycerone-phosphate + Quinol  (cytosol)